Tyrosine metabolism in Escherichia coli P0301867 4
Subsystem of AGORA2 Escherichia coli P0301867 4, a genome-scale metabolic model of Escherichia coli P0301867 4, version 2.01. It holds 7 reactions and 9 genes.

reaction | equation | compartment | EC | gene rule | PMID
L_AROND: Arogenate dehydrogenase (NAD+) | L-Arogenate + NAD+ ⇌ CO2 + NADH + L-tyrosine | cytosol | 1.3.1.43 | 1116068.3.3125_10_23.peg | -
2IMZS: 2-iminoacetate synthase | S-Adenosyl-L-methionine + NADPH + L-tyrosine ⇌ 5-Deoxyadenosine + H+ + Iminoglycine + L-methionine + NADP+ + p-Cresol | cytosol | - | 1116068.3.4743.peg | -
TYRTA: Tyrosine Transaminase | 2-Oxoglutarate + L-tyrosine ⇌ 3-(4-hydroxyphenyl)pyruvate + L-glutamate | cytosol | 2.6.1.1, 2.6.1.5, 2.6.1.57, 2.6.1.9 | 1116068.3.1419_21.peg or 1116068.3.2542_20.peg or 1116068.3.4813_16.peg or 1116068.3.5226_21.peg | -
34HPPOR: 4-Hydroxyphenylpyruvate:Oxygen Oxidoreductase | 3-(4-hydroxyphenyl)pyruvate + O2 → CO2 + homogentisate | cytosol | 1.13.11.27 | ECP03018674_RS25105 | -
PPND: prephenate dehydrogenase | NAD+ + Prephenate → 3-(4-hydroxyphenyl)pyruvate + CO2 + NADH | cytosol | 1.3.1.12 | 1116068.3.3125_10_23.peg | -
PPND2: PrephenateNADP+ oxidoreductase(decarboxylating) | NADP+ + Prephenate → 3-(4-hydroxyphenyl)pyruvate + CO2 + NADPH | cytosol | 1.3.1.13 | ECP03018674_RS15920 | -
TYROXDAc: Tyramine:Oxygen Oxidoreductase (Deaminating) (Flavin-Containing) (Cytosol) | H2O + O2 + Tyramine → (4-hydroxyphenyl)acetaldehyde + Hydrogen peroxide + Ammonium | cytosol | 1.4.3.21, 1.4.3.4, 1.4.9.2, 1.4.99.4 | ECP03018674_RS09630 | -

Genes: 1116068.3.4743.peg, ECP03018674_RS25105, 1116068.3.3125_10_23.peg, ECP03018674_RS15920, ECP03018674_RS09630, 1116068.3.1419_21.peg, 1116068.3.2542_20.peg, 1116068.3.4813_16.peg, 1116068.3.5226_21.peg